Path2Models BMID000000141982: Phenylalanine metabolism
Organism: Wolinella succinogenes (strain ATCC 29543 / DSM 1740 / LMG 7466 / NCTC 11488 / FDC 602W)
5 reactions and 4 genes.
The model assigns no subsystems; reactions are grouped by the KEGG pathway of their KEGG reaction, so a group may be only a fragment of its pathway. Arrows are two-way because the pipeline did not curate directions.

1. Phenylacetate:CoA ligase, EC 6.2.1.-, 6.2.1.30
   diphosphate(3-) + AMP + phenylacetyl-CoA(4-) <=> CoA + ATP + phenylacetate  (intracellular)
   Genes: WS0712 or WS0932

2. L-Phenylalanine:2-oxoglutarate aminotransferase, EC 2.6.1.1, 2.6.1.24, 2.6.1.42, 2.6.1.5, 2.6.1.57, 2.6.1.58, 2.6.1.60, 2.6.1.7, 2.6.1.9
   2-oxoglutarate + L-phenylalanine <=> keto-phenylpyruvate + L-glutamate  (intracellular)
   Genes: WS2000 or WS0310

3. L-phenylalanine:NAD+ oxidoreductase (deaminating), EC 1.4.1.20, 1.4.1.9
   H2O + NAD(+) + L-phenylalanine <=> H(+) + NADH(2-) + NH4(+) + keto-phenylpyruvate  (intracellular)
   Genes: WS0310 or WS2000

4. L-Phenylalanine:oxygen oxidoreductase (deaminating), EC 1.4.3.2
   H2O + dioxygen + L-phenylalanine <=> NH4(+) + keto-phenylpyruvate + hydrogen peroxide  (intracellular)
   Genes: WS0310 or WS2000

5. L-phenylalanine:pyruvate aminotransferase, EC 2.6.1.58
   pyruvate + L-phenylalanine <=> keto-phenylpyruvate + L-alanine zwitterion  (intracellular)
   Genes: WS0310 or WS2000